Cardiolipin Biosynthesis CL(a-13:0/a-13:0/a-25:0/i-16:0) (SMP0043743, PW044647)

Organism: Homo sapiens
Category: Disease

Reactions:
1. NADH + Dihydroxyacetone phosphate + Hydrogen Ion => NAD + Glycerol 3-phosphate; enzyme: Glycerol-3-phosphate dehydrogenase [NAD(+)], cytoplasmic (GPD1)
2. Anteisotridecanoyl-CoA + Glycerol 3-phosphate => Coenzyme A + LPA(a-13:0/0:0); enzyme: Glycerol-3-phosphate acyltransferase 1, mitochondrial (GPAM)
3. Anteisotridecanoyl-CoA + LPA(a-13:0/0:0) => Coenzyme A + PA(a-13:0/a-13:0); enzyme: 1-acyl-sn-glycerol-3-phosphate acyltransferase epsilon (AGPAT5)
4. Cytidine triphosphate + PA(a-13:0/a-13:0) => CDP-DG(a-13:0/a-13:0) + Pyrophosphate; enzyme: Phosphatidate cytidylyltransferase 2 (CDS2); EC 2.7.7.41
5. CDP-DG(a-13:0/a-13:0) + Glycerol 3-phosphate => Cytidine monophosphate + PGP(a-13:0/a-13:0); enzyme: CDP-diacylglycerol--glycerol-3-phosphate 3-phosphatidyltransferase, mitochondrial (PGS1); EC 2.7.8.5
6. Water + PGP(a-13:0/a-13:0) => Phosphate + PG(a-13:0/a-13:0); enzyme: Phosphatidylglycerophosphatase and protein-tyrosine phosphatase 1 (PTPMT1)
7. CDP-DG(a-25:0/i-16:0) + PG(a-13:0/a-13:0) => CL(a-13:0/a-13:0/a-25:0/i-16:0) + Cytidine monophosphate; enzyme: Cardiolipin synthase (CRLS1)

Linked pathways:
Glycolysis via Dihydroxyacetone phosphate

Proteins:
Phosphatidate cytidylyltransferase 2 (CDS2, O95674); Cardiolipin synthase (CRLS1, Q9UJA2); CDP-diacylglycerol--glycerol-3-phosphate 3-phosphatidyltransferase, mitochondrial (PGS1, Q32NB8); Glycerol-3-phosphate acyltransferase 1, mitochondrial (GPAM, Q9HCL2); Glycerol-3-phosphate dehydrogenase [NAD(+)], cytoplasmic (GPD1, P21695); Phosphatidylglycerophosphatase and protein-tyrosine phosphatase 1 (PTPMT1, Q8WUK0); 1-acyl-sn-glycerol-3-phosphate acyltransferase epsilon (AGPAT5, Q9NUQ2)

Metabolites:
Anteisotridecanoyl-CoA; CDP-DG(a-13:0/a-13:0); CDP-DG(a-25:0/i-16:0); CL(a-13:0/a-13:0/a-25:0/i-16:0); Coenzyme A; Cytidine monophosphate; Cytidine triphosphate; Dihydroxyacetone phosphate; Glycerol 3-phosphate; Hydrogen Ion; LPA(a-13:0/0:0); NAD; NADH; PA(a-13:0/a-13:0); PG(a-13:0/a-13:0); PGP(a-13:0/a-13:0); Phosphate; Pyrophosphate; Water

Description:
Cardiolipin (CL) is an important component of the inner mitochondrial membrane where it constitutes about 20% of the total lipid composition. It is essential for the optimal function of numerous enzymes that are involved in mitochondrial energy metabolism. (Wikipedia) Cardiolipin biosynthesis occurs mainly in the mitochondria, but there also exists an alternative synthesis route for CDP-diacylglycerol that takes place in the endoplasmic reticulum. This second route may supplement this pathway. All membrane-localized enzymes are coloured dark green in the image. First, dihydroxyacetone phosphate (or glycerone phosphate) from glycolysis is used by the cytosolic enzyme glycerol-3-phosphate dehydrogenase [NAD(+)] to synthesize sn-glycerol 3-phosphate. Second, the mitochondrial outer membrane enzyme glycerol-3-phosphate acyltransferase esterifies an acyl-group to the sn-1 position of sn-glycerol 3-phosphate to form 1-acyl-sn-glycerol 3-phosphate (lysophosphatidic acid or LPA). Third, the enzyme 1-acyl-sn-glycerol-3-phosphate acyltransferase converts LPA into phosphatidic acid (PA or 1,2-diacyl-sn-glycerol 3-phosphate) by esterifying an acyl-group to the sn-2 position of the glycerol backbone. PA is then transferred to the inner mitochondrial membrane to continue cardiolipin synthesis. Fourth, magnesium-dependent phosphatidate cytidylyltransferase catalyzes the conversion of PA into CDP-diacylglycerol. Fifth, CDP-diacylglycerol--glycerol-3-phosphate 3-phosphatidyltransferase synthesizes phosphatidylglycerophosphate (PGP). Sixth, phosphatidylglycerophosphatase and protein-tyrosine phosphatase dephosphorylates PGP to form phosphatidylglycerol (PG). Last, cardiolipin synthase catalyzes the synthesis of cardiolipin by transferring a phosphatidyl group from a second CDP-diacylglycerol to PG. It requires a divalent metal cation cofactor. Newly synthesized cardiolipins undergo remodeling, a process carried out by the enzyme tafazzin. A mutated tafazzin gene disrupts this post-synthetic remodeling and causes Barth syndrome (BTHS), an X-linked human disease (PMID: 16973164). BTHS patients seem to lack acyl specificity and consequently, many potential cardiolipin species can exist (PMID: 16226238).

References:
PMID 16678169, PMID 21173190, PMID 22409430, PMID 18238778, PMID 16460752, PMID 24549054, PMID 7772607, PMID 14702039, PMID 17974005